# Biosynthesis of cofactors - Leptospira interrogans serovar Lai 56601
KEGG pathway lil01240
Organism: Leptospira interrogans serovar Lai 56601 (Prokaryotes > Bacteria > Spirochaetota > Leptospira)
Derived from the reference map by orthology, which does not show that the pathway is active here.
Class: Pathway map

Cobalamin biosynthesis, cobyrinate a,c-diamide => cobalamin (module M00122, complete in this genome)
(1) Cob(II)yrinate a,c diamide => Adenosyl cobyrinate a,c diamide. 2 ATP + 2 Cob(II)yrinate a,c diamide + [Reduced NADPH---hemoprotein reductase] <=> 2 Triphosphate + 2 Adenosyl cobyrinate a,c diamide + [Oxidized NADPH---hemoprotein reductase] (R12184, EC 2.5.1.17). Catalysed by cob(I)alamin adenosyltransferase: LA_2415; cob(I)alamin adenosyltransferase: btuR (LB_155).
(2) Adenosyl cobyrinate a,c diamide => Adenosyl cobyrinate hexaamide. Adenosyl cobyrinate a,c diamide + 4 L-Glutamine + 4 ATP + 4 H2O <=> Adenosyl cobyrinate hexaamide + 4 L-Glutamate + 4 Orthophosphate + 4 ADP (R05225, EC 6.3.5.10). Catalysed by adenosylcobyric acid synthase: cobQ (LB_151).
(3) Adenosyl cobyrinate hexaamide => Adenosyl cobinamide. ATP + Adenosyl cobyrinate hexaamide + (R)-1-Aminopropan-2-ol <=> ADP + Orthophosphate + Adenosyl cobinamide (R07302, EC 6.3.1.10). Catalysed by adenosylcobinamide-phosphate synthase: cbiB (LB_150).
(4) Adenosyl cobinamide => Adenosyl cobinamide phosphate. Adenosyl cobinamide + ATP <=> Adenosyl cobinamide phosphate + ADP (R05221, EC 2.7.1.156). Catalysed by adenosylcobinamide kinase / adenosylcobinamide-phosphate guanylyltransferase: cobU (LB_152). Alternatively: Adenosyl cobinamide + GTP <=> Adenosyl cobinamide phosphate + GDP (R06558, EC 2.7.1.156). Catalysed by adenosylcobinamide kinase / adenosylcobinamide-phosphate guanylyltransferase: cobU.
- Alternative to steps 3-4: Adenosyl cobyrinate hexaamide => Adenosyl cobinamide phosphate. Adenosyl cobyrinate hexaamide + D-1-Aminopropan-2-ol O-phosphate + ATP <=> Adenosyl cobinamide phosphate + ADP + Orthophosphate (R06529, EC 6.3.1.10). Catalysed by adenosylcobinamide-phosphate synthase: cbiB.
(5) Adenosyl cobinamide phosphate => Adenosine-GDP-cobinamide. Adenosyl cobinamide phosphate + GTP <=> Adenosine-GDP-cobinamide + Diphosphate (R05222, EC 2.7.7.62). Catalysed by adenosylcobinamide kinase / adenosylcobinamide-phosphate guanylyltransferase: cobU.
(6) New starting compound: Dimethylbenzimidazole => N1-(5-Phospho-alpha-D-ribosyl)-5,6-dimethylbenzimidazole. Nicotinate D-ribonucleotide + Dimethylbenzimidazole <=> Nicotinate + N1-(5-Phospho-alpha-D-ribosyl)-5,6-dimethylbenzimidazole + H+ (R04148, EC 2.4.2.21). Catalysed by nicotinate-nucleotide--dimethylbenzimidazole phosphoribosyltransferase: cobT (LA_4204).
(7) N1-(5-Phospho-alpha-D-ribosyl)-5,6-dimethylbenzimidazole => alpha-Ribazole. N1-(5-Phospho-alpha-D-ribosyl)-5,6-dimethylbenzimidazole + H2O <=> alpha-Ribazole + Orthophosphate (R04594, EC 3.1.3.73). Catalysed by alpha-ribazole phosphatase: gpmB (LA_4206).
(8) Adenosine-GDP-cobinamide + alpha-Ribazole => Cobamide coenzyme. Cobamide coenzyme + GMP <=> Adenosine-GDP-cobinamide + alpha-Ribazole (R05223, EC 2.7.8.26). Catalysed by adenosylcobinamide-GDP ribazoletransferase: cobS (LA_4205).

Pyrimidine ribonucleotide biosynthesis, UMP => UDP/UTP,CDP/CTP (module M00052, complete in this genome)
(1) UMP <=> UDP. ATP + UMP <=> ADP + UDP (R00158, EC 2.7.4.22). Catalysed by uridylate kinase: pyrH (LA_3296).
(2) UDP <=> UTP. ATP + UDP <=> ADP + UTP (R00156, EC 2.7.4.6). Catalysed by nucleoside-diphosphate kinase: ndk (LA_4168).
(3) UTP => CTP. ATP + UTP + Ammonia <=> ADP + Orthophosphate + CTP (R00571, EC 6.3.4.2). Catalysed by CTP synthase: pyrG (LA_2409). Alternatively: ATP + UTP + L-Glutamine + H2O <=> ADP + Orthophosphate + CTP + L-Glutamate (R00573, EC 6.3.4.2). Catalysed by CTP synthase: pyrG.
(4) CTP <=> CDP. ATP + CDP <=> ADP + CTP (R00570, EC 2.7.4.6). Catalysed by nucleoside-diphosphate kinase: ndk.

NAD biosynthesis, aspartate => quinolinate => NAD (module M00115, complete in this genome)
(1) L-Aspartate => Iminoaspartate. L-Aspartate + Oxygen <=> Iminoaspartate + Hydrogen peroxide (R00481, EC 1.4.3.16). Catalysed by L-aspartate oxidase: nadB (LA_1511).
(2) Iminoaspartate => Quinolinate. Quinolinate + 2 H2O + Orthophosphate <=> Iminoaspartate + Glycerone phosphate (R04292, EC 2.5.1.72). Catalysed by quinolinate synthase: nadA (LA_0618).
(3) Quinolinate => Nicotinate D-ribonucleotide. Nicotinate D-ribonucleotide + Diphosphate + CO2 <=> Quinolinate + 5-Phospho-alpha-D-ribose 1-diphosphate (R03348, EC 2.4.2.19). Catalysed by nicotinate-nucleotide pyrophosphorylase (carboxylating): nadC (LA_3086).
(4) Nicotinate D-ribonucleotide => Deamino-NAD+. ATP + Nicotinate D-ribonucleotide <=> Diphosphate + Deamino-NAD+ (R03005, EC 2.7.7.18). Catalysed by nicotinate-nucleotide adenylyltransferase: nadD (LA_0855).
(5) Deamino-NAD+ => NAD+. ATP + Deamino-NAD+ + L-Glutamine + H2O <=> AMP + Diphosphate + NAD+ + L-Glutamate (R00257, EC 6.3.5.1). Catalysed by NAD+ synthase (glutamine-hydrolysing): nadE (LA_2989).

Pantothenate biosynthesis, valine/L-aspartate => pantothenate (module M00119, complete in this genome)
(1) L-Valine <=> 3-Methyl-2-oxobutanoic acid. L-Valine + 2-Oxoglutarate <=> 3-Methyl-2-oxobutanoic acid + L-Glutamate (R01214, EC 2.6.1.42). Catalysed by branched-chain amino acid aminotransferase: ilvE (LA_4360).
(2) 3-Methyl-2-oxobutanoic acid => 2-Dehydropantoate. 5,10-Methylenetetrahydrofolate + 3-Methyl-2-oxobutanoic acid + H2O <=> Tetrahydrofolate + 2-Dehydropantoate (R01226, EC 2.1.2.11). Catalysed by 3-methyl-2-oxobutanoate hydroxymethyltransferase: panB (LA_3958).
(3) 2-Dehydropantoate => (R)-Pantoate. (R)-Pantoate + NADP+ <=> 2-Dehydropantoate + NADPH + H+ (R02472, EC 1.1.1.169). Catalysed by 2-dehydropantoate 2-reductase: apbA (LA_2190), apbA (LA_3613).
(4) New starting compound: L-Aspartate => beta-Alanine. L-Aspartate <=> beta-Alanine + CO2 (R00489, EC 4.1.1.11). Catalysed by aspartate 1-decarboxylase: panD (LA_1729).
(5) (R)-Pantoate + beta-Alanine => Pantothenate. ATP + (R)-Pantoate + beta-Alanine <=> AMP + Diphosphate + Pantothenate (R02473, EC 6.3.2.1). Catalysed by pantoate--beta-alanine ligase: panC (LA_2514).

Coenzyme A biosynthesis, pantothenate => CoA (module M00120, complete in this genome)
(1) Pantothenate => D-4'-Phosphopantothenate. ATP + Pantothenate <=> ADP + D-4'-Phosphopantothenate (R03018, EC 2.7.1.33). Catalysed by type III pantothenate kinase: LA_0833.
(2) D-4'-Phosphopantothenate => (R)-4'-Phosphopantothenoyl-L-cysteine. CTP + D-4'-Phosphopantothenate + L-Cysteine <=> CMP + Diphosphate + (R)-4'-Phosphopantothenoyl-L-cysteine (R04231, EC 6.3.2.5). Catalysed by phosphopantothenate---cysteine ligase (CTP): dfp (LA_3935).
(3) (R)-4'-Phosphopantothenoyl-L-cysteine => Pantetheine 4'-phosphate. (R)-4'-Phosphopantothenoyl-L-cysteine <=> Pantetheine 4'-phosphate + CO2 (R03269, EC 4.1.1.36). Catalysed by phosphopantothenoylcysteine decarboxylase: LA_3936.
(4) Pantetheine 4'-phosphate => Dephospho-CoA. ATP + Pantetheine 4'-phosphate <=> Diphosphate + Dephospho-CoA (R03035, EC 2.7.7.3). Catalysed by pantetheine-phosphate adenylyltransferase: coaD (LA_4167).
(5) Dephospho-CoA => CoA. ATP + Dephospho-CoA <=> ADP + CoA (R00130, EC 2.7.1.24). Catalysed by dephospho-CoA kinase: coaE (LA_3863).

Biotin biosynthesis, pimeloyl-ACP/CoA => biotin (module M00123, complete in this genome)
(1) Pimeloyl-[acyl-carrier protein] => 8-Amino-7-oxononanoate. Pimeloyl-[acyl-carrier protein] + L-Alanine <=> 8-Amino-7-oxononanoate + Acyl-carrier protein + CO2 (R10124, EC 2.3.1.47). Catalysed by 8-amino-7-oxononanoate synthase: bioF (LA_2140).
(2) New starting compound: Pimeloyl-CoA => 8-Amino-7-oxononanoate. Pimeloyl-CoA + L-Alanine <=> 8-Amino-7-oxononanoate + CoA + CO2 (R03210, EC 2.3.1.47). Catalysed by 8-amino-7-oxononanoate synthase: bioF.
(3) 8-Amino-7-oxononanoate => 7,8-Diaminononanoate. S-Adenosyl-L-methionine + 8-Amino-7-oxononanoate <=> S-Adenosyl-4-methylthio-2-oxobutanoate + 7,8-Diaminononanoate (R03231, EC 2.6.1.62). Catalysed by adenosylmethionine---8-amino-7-oxononanoate aminotransferase: bioA (LA_2142).
(4) 7,8-Diaminononanoate => Dethiobiotin. ATP + 7,8-Diaminononanoate + CO2 <=> ADP + Orthophosphate + Dethiobiotin (R03182, EC 6.3.3.3). Catalysed by dethiobiotin synthetase: bioD (LA_2141).
(5) Dethiobiotin => Biotin. Dethiobiotin + Sulfur donor + 2 S-Adenosyl-L-methionine + 2 e- + 2 H+ <=> Biotin + 2 L-Methionine + 2 5'-Deoxyadenosine (R01078, EC 2.8.1.6). Catalysed by biotin synthase: bioB (LA_2143).

Adenine ribonucleotide biosynthesis, IMP => ADP,ATP (module M00049, complete in this genome)
(1) IMP => N6-(1,2-Dicarboxyethyl)-AMP. GTP + IMP + L-Aspartate <=> GDP + Orthophosphate + N6-(1,2-Dicarboxyethyl)-AMP (R01135, EC 6.3.4.4). Catalysed by adenylosuccinate synthase: purA (LA_1110).
(2) N6-(1,2-Dicarboxyethyl)-AMP => AMP. N6-(1,2-Dicarboxyethyl)-AMP <=> Fumarate + AMP (R01083, EC 4.3.2.2). Catalysed by adenylosuccinate lyase: purB (LA_3080).
(3) AMP => ADP. ATP + AMP <=> 2 ADP (R00127, EC 2.7.4.3). Catalysed by adenylate kinase: adk (LA_0760).
(4) ADP => ATP. ATP + NDP <=> ADP + Nucleoside triphosphate (R00331, EC 2.7.4.6). Catalysed by nucleoside-diphosphate kinase: ndk.

Lipoic acid biosynthesis, plants and bacteria, octanoyl-ACP => dihydrolipoyl-E2/H (module M00881, complete in this genome)
(1) Octanoyl-[acp] => [Lipoyl-carrier protein E2]-N6-octanoyl-L-lysine. Octanoyl-[acp] + Lipoyl-carrier protein E2 <=> [Lipoyl-carrier protein E2]-N6-octanoyl-L-lysine + Acyl-carrier protein (R12427, EC 2.3.1.181). Catalysed by lipoyl(octanoyl) transferase: lipB (LA_1731).
(2) [Lipoyl-carrier protein E2]-N6-octanoyl-L-lysine => Enzyme N6-(dihydrolipoyl)lysine. [Lipoyl-carrier protein E2]-N6-octanoyl-L-lysine + [Fe-S] cluster scaffold protein carrying a [4Fe-4S]2+ cluster + 2 S-Adenosyl-L-methionine + 2 Reduced [2Fe-2S] ferredoxin + 8 H+ <=> Enzyme N6-(dihydrolipoyl)lysine + [Fe-S] cluster scaffold protein + 2 Hydrogen sulfide + 4 Fe2+ + 2 L-Methionine + 2 5'-Deoxyadenosine + 2 Oxidized [2Fe-2S] ferredoxin (R12423, EC 2.8.1.8). Catalysed by lipoyl synthase: lipA (LA_2292).
(3) From the substrate of step 1: Octanoyl-[acp] => [Glycine cleavage system H]-N6-octanoyl-L-lysine. Octanoyl-[acp] + Glycine cleavage system H <=> [Glycine cleavage system H]-N6-octanoyl-L-lysine + Acyl-carrier protein (R12428, EC 2.3.1.181). Catalysed by lipoyl(octanoyl) transferase: lipB.
(4) [Glycine cleavage system H]-N6-octanoyl-L-lysine => Dihydrolipoylprotein. [Glycine cleavage system H]-N6-octanoyl-L-lysine + [Fe-S] cluster scaffold protein carrying a [4Fe-4S]2+ cluster + 2 S-Adenosyl-L-methionine + 2 Reduced [2Fe-2S] ferredoxin + 8 H+ <=> Dihydrolipoylprotein + [Fe-S] cluster scaffold protein + 2 Hydrogen sulfide + 4 Fe2+ + 2 L-Methionine + 2 5'-Deoxyadenosine + 2 Oxidized [2Fe-2S] ferredoxin (R12424, EC 2.8.1.8). Catalysed by lipoyl synthase: lipA.

Cobalamin biosynthesis, anaerobic, uroporphyrinogen III => sirohydrochlorin => cobyrinate a,c-diamide (module M00924, partly present)
(1) Uroporphyrinogen III => Precorrin 2. 2 S-Adenosyl-L-methionine + Uroporphyrinogen III <=> 2 S-Adenosyl-L-homocysteine + Precorrin 2 (R03194, EC 2.1.1.107). Catalysed by uroporphyrin-III C-methyltransferase: LA_4218.
(2) Precorrin 2 => Sirohydrochlorin. Precorrin 2 + NAD+ <=> Sirohydrochlorin + NADH + H+ (R03947, EC 1.3.1.76). Catalysed by precorrin-2 dehydrogenase: cysG (LA_4217).
(3) Sirohydrochlorin => Cobalt-sirohydrochlorin. Sirohydrochlorin + Cobalt ion <=> Cobalt-sirohydrochlorin + 2 H+ (R05807, EC 4.99.1.3). Catalysed by sirohydrochlorin cobaltochelatase: LB_165.
(4) Cobalt-sirohydrochlorin => Cobalt-factor III. Cobalt-sirohydrochlorin + S-Adenosyl-L-methionine <=> Cobalt-factor III + S-Adenosyl-L-homocysteine (R05808, EC 2.1.1.151). Catalysed by precorrin-2/cobalt-factor-2 C20-methyltransferase: cobF (LB_159).
(5) Cobalt-factor III => Cobalt-precorrin 4. S-Adenosyl-L-methionine + Cobalt-factor III + Reduced acceptor <=> S-Adenosyl-L-homocysteine + Cobalt-precorrin 4 + Acceptor (R11580, EC 2.1.1.272). Catalysed by precorrin-3B C17-methyltransferase / cobalt-factor III methyltransferase: cobJ (LB_157).
(6) Cobalt-precorrin 4 => Cobalt-precorrin 5A. Cobalt-precorrin 4 + S-Adenosyl-L-methionine <=> Cobalt-precorrin 5A + S-Adenosyl-L-homocysteine (R05810, EC 2.1.1.271). Catalysed by precorrin-4/cobalt-precorrin-4 C11-methyltransferase: cobM (LB_156).
(7) Cobalt-precorrin 5A => Cobalt-precorrin 5B. Cobalt-precorrin 5A + H2O <=> Cobalt-precorrin 5B + Acetaldehyde (R07772, EC 3.7.1.12). Catalysed by cobalt-precorrin 5A hydrolase: cbiG (LB_158).
(8) Cobalt-precorrin 5B => Cobalt-precorrin 6. Cobalt-precorrin 5B + S-Adenosyl-L-methionine <=> Cobalt-precorrin 6 + S-Adenosyl-L-homocysteine (R07773, EC 2.1.1.195). Catalysed by cobalt-precorrin-5B (C1)-methyltransferase: cbiD (LB_162).
(9) Cobalt-precorrin 6 => Cobalt-dihydro-precorrin 6. Reaction R05812. No gene is listed for this step.
(10) Cobalt-dihydro-precorrin 6 => Cobalt-precorrin 7. Cobalt-dihydro-precorrin 6 + S-Adenosyl-L-methionine <=> Cobalt-precorrin 7 + S-Adenosyl-L-homocysteine + CO2 (R07774, EC 2.1.1.196). Catalysed by precorrin-6B C5,15-methyltransferase / cobalt-precorrin-6B C5,C15-methyltransferase: cobL (LB_160).
(11) Cobalt-precorrin 7 => Cobalt-precorrin 8. Cobalt-precorrin 7 + S-Adenosyl-L-methionine <=> Cobalt-precorrin 8 + S-Adenosyl-L-homocysteine (R07775, EC 2.1.1.289). Catalysed by precorrin-6B C5,15-methyltransferase / cobalt-precorrin-6B C5,C15-methyltransferase: cobL.
(12) Cobalt-precorrin 8 <=> Cobyrinate (R05814, EC 5.4.99.60). Catalysed by precorrin-8X/cobalt-precorrin-8 methylmutase: cobH (LB_161).
(13) Cobyrinate => Cob(II)yrinate a,c diamide. Cobyrinate + 2 L-Glutamine + 2 ATP + 2 H2O <=> Cob(II)yrinate a,c diamide + 2 L-Glutamate + 2 ADP + 2 Orthophosphate (R05815, EC 6.3.5.11). Catalysed by cobyrinic acid a,c-diamide synthase: cobB (LB_154).

Heme biosynthesis, plants and bacteria, glutamate => heme (module M00121, partly present)
(1) L-Glutamate => L-Glutamyl-tRNA(Glu). tRNA(Glu) + L-Glutamate + ATP <=> L-Glutamyl-tRNA(Glu) + Diphosphate + AMP (R05578, EC 6.1.1.17). Catalysed by glutamyl-tRNA synthetase: glnS (LA_4190).
(2) L-Glutamyl-tRNA(Glu) => (S)-4-Amino-5-oxopentanoate. L-Glutamyl-tRNA(Glu) + NADPH + H+ <=> (S)-4-Amino-5-oxopentanoate + tRNA(Glu) + NADP+ (R04109, EC 1.2.1.70). Catalysed by glutamyl-tRNA reductase: LB_010.
(3) (S)-4-Amino-5-oxopentanoate => 5-Aminolevulinate. 5-Aminolevulinate <=> (S)-4-Amino-5-oxopentanoate (R02272, EC 5.4.3.8). Catalysed by glutamate-1-semialdehyde 2,1-aminomutase: hemL (LB_013).
(4) 5-Aminolevulinate => Porphobilinogen. 2 5-Aminolevulinate <=> Porphobilinogen + 2 H2O (R00036, EC 4.2.1.24). Catalysed by porphobilinogen synthase: hemB (LB_012).
(5) Porphobilinogen => Hydroxymethylbilane. 4 Porphobilinogen + H2O <=> Hydroxymethylbilane + 4 Ammonia (R00084, EC 2.5.1.61). Catalysed by hydroxymethylbilane synthase: hemC (LB_011).
(6) Hydroxymethylbilane => Uroporphyrinogen III. Reaction R03165. No gene is listed for this step.
(7) Uroporphyrinogen III => Coproporphyrinogen III. Uroporphyrinogen III <=> Coproporphyrinogen III + 4 CO2 (R03197, EC 4.1.1.37). Catalysed by uroporphyrinogen decarboxylase: hemE (LB_016).
(8) Coproporphyrinogen III => Protoporphyrinogen IX. Coproporphyrinogen III + 2 S-Adenosyl-L-methionine <=> Protoporphyrinogen IX + 2 CO2 + 2 L-Methionine + 2 5'-Deoxyadenosine (R06895, EC 1.3.98.3). Catalysed by oxygen-independent coproporphyrinogen III oxidase: hemN (LB_017).
(9) Protoporphyrinogen IX => Protoporphyrin. Protoporphyrinogen IX + 3 Oxygen <=> Protoporphyrin + 3 Hydrogen peroxide (R03222, EC 1.3.3.4). Catalysed by protoporphyrinogen/coproporphyrinogen III oxidase: LB_020.
(10) Protoporphyrin => Heme. Protoporphyrin + Fe2+ <=> Heme + 2 H+ (R00310, EC 4.98.1.1). Catalysed by protoporphyrin/coproporphyrin ferrochelatase: LB_023, hemH (LB_024).

Riboflavin biosynthesis, plants and bacteria, GTP => riboflavin/FMN/FAD (module M00125, partly present)
(1) GTP => 2,5-Diamino-6-(5-phospho-D-ribosylamino)pyrimidin-4(3H)-one. GTP + 4 H2O <=> Formate + 2,5-Diamino-6-(5-phospho-D-ribosylamino)pyrimidin-4(3H)-one + 2 Orthophosphate (R00425, EC 3.5.4.25). Catalysed by 3,4-dihydroxy 2-butanone 4-phosphate synthase / GTP cyclohydrolase II: ribB (LA_1147).
(2) 2,5-Diamino-6-(5-phospho-D-ribosylamino)pyrimidin-4(3H)-one => 5-Amino-6-(5'-phosphoribosylamino)uracil. 2,5-Diamino-6-(5-phospho-D-ribosylamino)pyrimidin-4(3H)-one + H2O <=> 5-Amino-6-(5'-phosphoribosylamino)uracil + Ammonia (R03459, EC 3.5.4.26). Catalysed by diaminohydroxyphosphoribosylaminopyrimidine deaminase / 5-amino-6-(5-phosphoribosylamino)uracil reductase: LA_1144.
(3) 5-Amino-6-(5'-phosphoribosylamino)uracil => 5-Amino-6-(5'-phospho-D-ribitylamino)uracil. 5-Amino-6-(5'-phospho-D-ribitylamino)uracil + NADP+ <=> 5-Amino-6-(5'-phosphoribosylamino)uracil + NADPH + H+ (R03458, EC 1.1.1.193). Catalysed by diaminohydroxyphosphoribosylaminopyrimidine deaminase / 5-amino-6-(5-phosphoribosylamino)uracil reductase: LA_1144.
(4) 5-Amino-6-(5'-phospho-D-ribitylamino)uracil => 5-Amino-6-(1-D-ribitylamino)uracil. Reaction R07280. No gene is listed for this step.
(5) New starting compound: D-Ribulose 5-phosphate => L-3,4-Dihydroxybutan-2-one 4-phosphate. D-Ribulose 5-phosphate <=> L-3,4-Dihydroxybutan-2-one 4-phosphate + Formate (R07281, EC 4.1.99.12). Catalysed by 3,4-dihydroxy 2-butanone 4-phosphate synthase / GTP cyclohydrolase II: ribB.
(6) 5-Amino-6-(1-D-ribitylamino)uracil + L-3,4-Dihydroxybutan-2-one 4-phosphate => 6,7-Dimethyl-8-(D-ribityl)lumazine. 5-Amino-6-(1-D-ribitylamino)uracil + L-3,4-Dihydroxybutan-2-one 4-phosphate <=> 6,7-Dimethyl-8-(D-ribityl)lumazine + 2 H2O + Orthophosphate (R04457, EC 2.5.1.78). Catalysed by 6,7-dimethyl-8-ribityllumazine synthase: ribH (LA_0463).
(7) 6,7-Dimethyl-8-(D-ribityl)lumazine => Riboflavin. 2 6,7-Dimethyl-8-(D-ribityl)lumazine <=> Riboflavin + 5-Amino-6-(1-D-ribitylamino)uracil (R00066, EC 2.5.1.9). Catalysed by riboflavin synthase: ribC (LA_1145).
(8) Riboflavin => FMN. ATP + Riboflavin <=> ADP + FMN (R00549, EC 2.7.1.26). Catalysed by riboflavin kinase / FMN adenylyltransferase: ribF (LA_3449).
(9) FMN => FAD. ATP + FMN <=> Diphosphate + FAD (R00161, EC 2.7.7.2). Catalysed by riboflavin kinase / FMN adenylyltransferase: ribF.

Heme biosynthesis, bacteria, glutamyl-tRNA => coproporphyrin III => heme (module M00926, partly present)
(1) L-Glutamyl-tRNA(Glu) => (S)-4-Amino-5-oxopentanoate. Reaction R04109 (LB_010), as in step 2 of module M00121.
(2) (S)-4-Amino-5-oxopentanoate => 5-Aminolevulinate. Reaction R02272 (hemL), as in step 3 of module M00121.
(3) 5-Aminolevulinate => Porphobilinogen. Reaction R00036 (hemB), as in step 4 of module M00121.
(4) Porphobilinogen => Hydroxymethylbilane. Reaction R00084 (hemC), as in step 5 of module M00121.
(5) Hydroxymethylbilane => Uroporphyrinogen III. Reaction R03165. No gene is listed for this step.
(6) Uroporphyrinogen III => Coproporphyrinogen III. Reaction R03197 (hemE), as in step 7 of module M00121.
(7) Coproporphyrinogen III => Coproporphyrin III. Coproporphyrinogen III + 3 Oxygen <=> Coproporphyrin III + 3 Hydrogen peroxide (R04178, EC 1.3.3.15). Catalysed by protoporphyrinogen/coproporphyrinogen III oxidase: LB_020.
(8) Coproporphyrin III => Fe-coproporphyrin III. Fe-coproporphyrin III + 2 H+ <=> Coproporphyrin III + Fe2+ (R11329, EC 4.99.1.9). Catalysed by protoporphyrin/coproporphyrin ferrochelatase: LB_023, hemH.
(9) Fe-coproporphyrin III => Heme. Reaction R11522. No gene is listed for this step.

Cobalamin biosynthesis, aerobic, uroporphyrinogen III => precorrin 2 => cobyrinate a,c-diamide (module M00925, partly present)
(1) Uroporphyrinogen III => Precorrin 2. Reaction R03194 (LA_4218), as in step 1 of module M00924.
(2) Precorrin 2 => Precorrin 3A. S-Adenosyl-L-methionine + Precorrin 2 <=> S-Adenosyl-L-homocysteine + Precorrin 3A + H+ (R03948, EC 2.1.1.130). Catalysed by precorrin-2/cobalt-factor-2 C20-methyltransferase: cobF.
(3) Precorrin 3A => Precorrin 3B. Reaction R05217. No gene is listed for this step.
(4) Precorrin 3B => Precorrin 4. S-Adenosyl-L-methionine + Precorrin 3B <=> S-Adenosyl-L-homocysteine + Precorrin 4 (R05180, EC 2.1.1.131). Catalysed by precorrin-3B C17-methyltransferase / cobalt-factor III methyltransferase: cobJ.
(5) Precorrin 4 => Precorrin 5. S-Adenosyl-L-methionine + Precorrin 4 <=> S-Adenosyl-L-homocysteine + Precorrin 5 (R05181, EC 2.1.1.133). Catalysed by precorrin-4/cobalt-precorrin-4 C11-methyltransferase: cobM.
(6) Precorrin 5 => Precorrin 6X. Reaction R05219. No gene is listed for this step.
(7) Precorrin 6X => Precorrin 6Y. Reaction R05150. No gene is listed for this step.
(8) Precorrin 6Y => Precorrin 8X. 2 S-Adenosyl-L-methionine + Precorrin 6Y <=> 2 S-Adenosyl-L-homocysteine + Precorrin 8X + CO2 (R05149, EC 2.1.1.132). Catalysed by precorrin-6B C5,15-methyltransferase / cobalt-precorrin-6B C5,C15-methyltransferase: cobL.
(9) Precorrin 8X <=> Hydrogenobyrinate (R05177, EC 5.4.99.61). Catalysed by precorrin-8X/cobalt-precorrin-8 methylmutase: cobH.
(10) Hydrogenobyrinate => Hydrogenobyrinate a,c diamide. Hydrogenobyrinate + 2 L-Glutamine + 2 ATP + 2 H2O <=> Hydrogenobyrinate a,c diamide + 2 Orthophosphate + 2 L-Glutamate + 2 ADP (R05224, EC 6.3.5.9). Catalysed by cobyrinic acid a,c-diamide synthase: cobB.
(11) Hydrogenobyrinate a,c diamide => Cob(II)yrinate a,c diamide. Reaction R05227. No gene is listed for this step.

De novo pyrimidine biosynthesis, glutamine (+ PRPP) => UMP (module M00051, partly present)
(1) L-Glutamine => Carbamoyl phosphate. 2 ATP + L-Glutamine + HCO3- + H2O <=> 2 ADP + Orthophosphate + L-Glutamate + Carbamoyl phosphate (R00575, EC 6.3.5.5). Catalysed by carbamoyl-phosphate synthase large subunit: LA_0727; carbamoyl-phosphate synthase small subunit: carA (LA_1239).
(2) Carbamoyl phosphate => N-Carbamoyl-L-aspartate. Carbamoyl phosphate + L-Aspartate <=> Orthophosphate + N-Carbamoyl-L-aspartate (R01397, EC 2.1.3.2). Catalysed by aspartate carbamoyltransferase catalytic subunit: pyrB (LA_0778).
(3) N-Carbamoyl-L-aspartate => (S)-Dihydroorotate. (S)-Dihydroorotate + H2O <=> N-Carbamoyl-L-aspartate (R01993, EC 3.5.2.3). Catalysed by dihydroorotase: pyrC (LA_3636).
(4) (S)-Dihydroorotate => Orotate. (S)-Dihydroorotate + Quinone <=> Orotate + Hydroquinone (R01868, EC 1.3.5.2). Catalysed by dihydroorotate dehydrogenase: pyrD (LA_4290).
(5) Orotate + 5-Phospho-alpha-D-ribose 1-diphosphate => Orotidine 5'-phosphate. Orotidine 5'-phosphate + Diphosphate <=> Orotate + 5-Phospho-alpha-D-ribose 1-diphosphate (R01870, EC 2.4.2.10). Catalysed by orotate phosphoribosyltransferase: pyrE (LA_2988).
(6) Orotidine 5'-phosphate => UMP. Orotidine 5'-phosphate <=> UMP + CO2 (R00965, EC 4.1.1.23). Catalysed by orotidine-5'-phosphate decarboxylase: LB_310.

Pyridoxal phosphate biosynthesis, erythrose-4P => pyridoxal-P (module M00124, partly present)
(1) D-Erythrose 4-phosphate <=> 4-Phospho-D-erythronate. Reaction R01825. No gene is listed for this step.
(2) 4-Phospho-D-erythronate <=> 2-Oxo-3-hydroxy-4-phosphobutanoate. Reaction R04210. No gene is listed for this step.
(3) 2-Oxo-3-hydroxy-4-phosphobutanoate <=> O-Phospho-4-hydroxy-L-threonine. O-Phospho-4-hydroxy-L-threonine + 2-Oxoglutarate <=> 2-Oxo-3-hydroxy-4-phosphobutanoate + L-Glutamate (R05085, EC 2.6.1.52). Catalysed by phosphoserine aminotransferase: serC (LA_0366).
(4) O-Phospho-4-hydroxy-L-threonine => 2-Amino-3-oxo-4-phosphonooxybutyrate. O-Phospho-4-hydroxy-L-threonine + NAD+ <=> 2-Amino-3-oxo-4-phosphonooxybutyrate + NADH + H+ (R05681, EC 1.1.1.262). Catalysed by 4-hydroxythreonine-4-phosphate dehydrogenase: pdxA (LA_0800).
(5) 2-Amino-3-oxo-4-phosphonooxybutyrate => 3-Amino-2-oxopropyl phosphate. 2-Amino-3-oxo-4-phosphonooxybutyrate <=> 3-Amino-2-oxopropyl phosphate + CO2 (R07406, EC 1.1.1.262). Catalysed by 4-hydroxythreonine-4-phosphate dehydrogenase: pdxA.
(6) 3-Amino-2-oxopropyl phosphate => Pyridoxine phosphate. 3-Amino-2-oxopropyl phosphate + 1-Deoxy-D-xylulose 5-phosphate <=> Pyridoxine phosphate + Orthophosphate + 2 H2O (R05838, EC 2.6.99.2). Catalysed by pyridoxine 5-phosphate synthase: pdxJ (LA_1514).
(7) Pyridoxine phosphate => Pyridoxal phosphate. Pyridoxine phosphate + Oxygen <=> Hydrogen peroxide + Pyridoxal phosphate (R00278, EC 1.4.3.5). Catalysed by pyridoxamine 5'-phosphate oxidase: pdxH (LA_1166).

Thiamine biosynthesis, archaea, AIR (+ NAD+) => TMP/TPP (module M00896, partly present)
(1) Glycine + NAD+ => ADP-5-ethyl-4-methylthiazole-2-carboxylate. Reaction R12026. No gene is listed for this step.
(2) ADP-5-ethyl-4-methylthiazole-2-carboxylate => 2-(2-Carboxy-4-methylthiazol-5-yl)ethyl phosphate. Reaction R10711. No gene is listed for this step.
(3) New starting compound: Aminoimidazole ribotide => 4-Amino-2-methyl-5-(phosphooxymethyl)pyrimidine. Aminoimidazole ribotide + S-Adenosyl-L-methionine <=> 4-Amino-2-methyl-5-(phosphooxymethyl)pyrimidine + 5'-Deoxyadenosine + L-Methionine + Formate + CO (R03472, EC 4.1.99.17). Catalysed by phosphomethylpyrimidine synthase: thiC (LA_0980).
(4) 4-Amino-2-methyl-5-(phosphooxymethyl)pyrimidine => 4-Amino-5-hydroxymethyl-2-methylpyrimidine diphosphate. ATP + 4-Amino-2-methyl-5-(phosphooxymethyl)pyrimidine <=> ADP + 4-Amino-5-hydroxymethyl-2-methylpyrimidine diphosphate (R04509, EC 2.7.4.7). Catalysed by hydroxymethylpyrimidine/phosphomethylpyrimidine kinase: thiD (LA_0130).
(5) 4-Amino-5-hydroxymethyl-2-methylpyrimidine diphosphate + 2-(2-Carboxy-4-methylthiazol-5-yl)ethyl phosphate => Thiamin monophosphate. 4-Amino-5-hydroxymethyl-2-methylpyrimidine diphosphate + 2-(2-Carboxy-4-methylthiazol-5-yl)ethyl phosphate <=> Thiamin monophosphate + Diphosphate + CO2 (R10712, EC 2.5.1.3). Catalysed by thiamine-phosphate pyrophosphorylase: thiE (LA_1991).
(6) Thiamin monophosphate => Thiamin diphosphate. ATP + Thiamin monophosphate <=> ADP + Thiamin diphosphate (R00617, EC 2.7.4.16). Catalysed by thiamine-monophosphate kinase: thiL (LA_3412).

C1-unit interconversion, prokaryotes (module M00140, partly present)
(1) Tetrahydrofolate => 5,10-Methylenetetrahydrofolate. 5,10-Methylenetetrahydrofolate + Glycine + H2O <=> Tetrahydrofolate + L-Serine (R00945, EC 2.1.2.1). Catalysed by glycine hydroxymethyltransferase: glyA (LA_1409).
(2) 5,10-Methylenetetrahydrofolate <=> 5,10-Methenyltetrahydrofolate. 5,10-Methylenetetrahydrofolate + NADP+ <=> 5,10-Methenyltetrahydrofolate + NADPH (R01220, EC 1.5.1.5). Catalysed by methylenetetrahydrofolate dehydrogenase (NADP+) / methenyltetrahydrofolate cyclohydrolase: folD (LA_1865).
(3) 5,10-Methenyltetrahydrofolate <=> 10-Formyltetrahydrofolate. 5,10-Methenyltetrahydrofolate + H2O <=> 10-Formyltetrahydrofolate + H+ (R01655, EC 3.5.4.9). Catalysed by methylenetetrahydrofolate dehydrogenase (NADP+) / methenyltetrahydrofolate cyclohydrolase: folD.
(4) 10-Formyltetrahydrofolate => Tetrahydrofolate. Reaction R00943. No gene is listed for this step.

Menaquinone biosynthesis, modified futalosine pathway (module M00931, partly present)
(1) Chorismate => 3-[(1-Carboxyvinyl)oxy]benzoate. Chorismate <=> 3-[(1-Carboxyvinyl)oxy]benzoate + H2O (R10666, EC 4.2.1.151). Catalysed by chorismate dehydratase: LA_2040.
(2) 3-[(1-Carboxyvinyl)oxy]benzoate => 6-Amino-6-deoxyfutalosine. Reaction R10667. No gene is listed for this step.
(3) 6-Amino-6-deoxyfutalosine => Dehypoxanthine futalosine. Reaction R10668. No gene is listed for this step.
(4) Dehypoxanthine futalosine => Cyclic dehypoxanthine futalosine. Dehypoxanthine futalosine + S-Adenosyl-L-methionine <=> Cyclic dehypoxanthine futalosine + 5'-Deoxyadenosine + L-Methionine (R08588, EC 1.21.98.1). Catalysed by cyclic dehypoxanthinyl futalosine synthase: thiH (LA_2706).
(5) Cyclic dehypoxanthine futalosine => 1,4-Dihydroxy-6-naphthoate. Cyclic dehypoxanthine futalosine <=> 1,4-Dihydroxy-6-naphthoate + Glycerone (R08589, EC 4.1.99.29). Catalysed by 5,8-dihydroxy-2-naphthoate synthase: LB_005.

Further reactions
- Malonyl-[acp] methyl ester => 3-Ketoglutaryl-[acp] methyl ester. Malonyl-[acp] methyl ester + Malonyl-[acyl-carrier protein] <=> 3-Ketoglutaryl-[acp] methyl ester + CO2 + Acyl-carrier protein (R10115, EC 2.3.1.179). Catalysed by 3-oxoacyl-[acyl-carrier-protein] synthase II: fabB (LA_1430).
- 3-Ketoglutaryl-[acp] methyl ester => 3-Hydroxyglutaryl-[acp] methyl ester. 3-Ketoglutaryl-[acp] methyl ester + NADPH + H+ <=> 3-Hydroxyglutaryl-[acp] methyl ester + NADP+ (R10116, EC 1.1.1.100). Catalysed by 3-oxoacyl-[acyl-carrier protein] reductase: fabG (LA_0020), fabG (LA_2324), fabG (LA_3484), fabG (LB_082), LB_121.
- Glutaryl-[acp] methyl ester => 3-Ketopimeloyl-[acp] methyl ester. Glutaryl-[acp] methyl ester + Malonyl-[acyl-carrier protein] <=> 3-Ketopimeloyl-[acp] methyl ester + CO2 + Acyl-carrier protein (R10119, EC 2.3.1.179). Catalysed by 3-oxoacyl-[acyl-carrier-protein] synthase II: fabB.
- 3-Ketopimeloyl-[acp] methyl ester => 3-Hydroxypimeloyl-[acp] methyl ester. 3-Ketopimeloyl-[acp] methyl ester + NADPH + H+ <=> 3-Hydroxypimeloyl-[acp] methyl ester + NADP+ (R10120, EC 1.1.1.100). Catalysed by 3-oxoacyl-[acyl-carrier protein] reductase: fabG, LB_121.
- Demethylmenaquinol => Menaquinol. Demethylmenaquinol + S-Adenosyl-L-methionine <=> Menaquinol + S-Adenosyl-L-homocysteine (R09736, EC 2.1.1.163). Catalysed by demethylmenaquinone methyltransferase / 2-methoxy-6-polyprenyl-1,4-benzoquinol methylase: ubiE (LB_215).
- 4-Hydroxybenzoate + all-trans-Polyprenyl diphosphate => 4-Hydroxy-3-polyprenylbenzoate. all-trans-Polyprenyl diphosphate + 4-Hydroxybenzoate <=> 4-Hydroxy-3-polyprenylbenzoate + Diphosphate (R05000, EC 2.5.1.39). Catalysed by 4-hydroxybenzoate polyprenyltransferase: ubiA (LA_2332).
- 4-Hydroxy-3-polyprenylbenzoate => 2-Polyprenylphenol. 2-Polyprenylphenol + CO2 <=> 4-Hydroxy-3-polyprenylbenzoate (R04985, EC 4.1.1.98). Catalysed by flavin prenyltransferase: ubiX (LA_2335).
- 2-Methoxy-6-all-trans-polyprenyl-1,4-benzoquinol => 5-Methoxy-2-methyl-3-(all-trans-polyprenyl)benzene-1,4-diol. S-Adenosyl-L-methionine + 2-Methoxy-6-all-trans-polyprenyl-1,4-benzoquinol <=> S-Adenosyl-L-homocysteine + 5-Methoxy-2-methyl-3-(all-trans-polyprenyl)benzene-1,4-diol (R09737, EC 2.1.1.201). Catalysed by demethylmenaquinone methyltransferase / 2-methoxy-6-polyprenyl-1,4-benzoquinol methylase: ubiE.
- D-Fructose 6-phosphate => D-Mannose 6-phosphate. D-Mannose 6-phosphate <=> D-Fructose 6-phosphate (R00772, EC 5.3.1.8). Catalysed by mannose-6-phosphate isomerase: manA (LA_0656).
- D-Mannose 1-phosphate => GDP-mannose. GTP + D-Mannose 1-phosphate <=> Diphosphate + GDP-mannose (R00885, EC 2.7.7.13). Catalysed by mannose-1-phosphate guanylyltransferase: gcd1 (LA_1581).
- 6-(Hydroxymethyl)-7,8-dihydropterin => Dihydropteroate. 6-(Hydroxymethyl)-7,8-dihydropterin + 4-Aminobenzoate <=> Dihydropteroate + H2O (R03066, EC 2.5.1.15). Catalysed by dihydropteroate synthase: folP (LA_0057).
- 6-Hydroxymethyl-7,8-dihydropterin diphosphate => Dihydropteroate. 6-Hydroxymethyl-7,8-dihydropterin diphosphate + 4-Aminobenzoate <=> Diphosphate + Dihydropteroate (R03067, EC 2.5.1.15). Catalysed by dihydropteroate synthase: folP.
- Dihydropteroate => Dihydrofolate. ATP + Dihydropteroate + L-Glutamate <=> ADP + Orthophosphate + Dihydrofolate (R02237, EC 6.3.2.12, 6.3.2.17). Catalysed by dihydrofolate synthase / folylpolyglutamate synthase: folC (LA_0637).
- D-Glucose 1-phosphate => UDP-glucose. UTP + D-Glucose 1-phosphate <=> Diphosphate + UDP-glucose (R00289, EC 2.7.7.9). Catalysed by UTP--glucose-1-phosphate uridylyltransferase: LB_262.
- UDP-glucose => UDP-glucuronate. UDP-glucose + H2O + 2 NAD+ <=> UDP-glucuronate + 2 NADH + 2 H+ (R00286, EC 1.1.1.22). Catalysed by UDPglucose 6-dehydrogenase: ugd (LA_1459).
- 3-Aminopropanal => beta-Alanine. 3-Aminopropanal + NAD+ + H2O <=> beta-Alanine + NADH + H+ (R00904, EC 1.2.1.3). Catalysed by aldehyde dehydrogenase (NAD+): putA (LA_0869).
- 8-Amino-7-(carboxyamino)nonanoate => Dethiobiotin. 8-Amino-7-(carboxyamino)nonanoate + ATP <=> Dethiobiotin + ADP + Orthophosphate (R12934, EC 6.3.3.3). Catalysed by dethiobiotin synthetase: bioD.
- L-Glutamate => gamma-L-Glutamyl-L-cysteine. ATP + L-Glutamate + L-Cysteine <=> ADP + Orthophosphate + gamma-L-Glutamyl-L-cysteine (R00894, EC 6.3.2.2). Catalysed by glutamate---cysteine ligase: gshA (LA_2106).
- 7,8-Dihydroneopterin 3'-triphosphate => 7,8-Dihydroneopterin. 7,8-Dihydroneopterin 3'-triphosphate + 3 H2O <=> 7,8-Dihydroneopterin + 3 Orthophosphate (R04620, EC 3.1.3.1). Catalysed by alkaline phosphatase D: LA_4246.
- Chorismate => 4-Amino-4-deoxychorismate. Chorismate + L-Glutamine <=> 4-Amino-4-deoxychorismate + L-Glutamate (R01716, EC 2.6.1.85). Catalysed by para-aminobenzoate synthetase / 4-amino-4-deoxychorismate lyase: LA_0110.
- 4-Amino-4-deoxychorismate => 4-Aminobenzoate. 4-Amino-4-deoxychorismate <=> 4-Aminobenzoate + Pyruvate (R05553, EC 4.1.3.38). Catalysed by para-aminobenzoate synthetase / 4-amino-4-deoxychorismate lyase: LA_0110.
- Heme => Heme O. Heme + H2O + trans,trans-Farnesyl diphosphate <=> Heme O + Diphosphate (R07411, EC 2.5.1.141). Catalysed by heme o synthase: cyoE (LA_0237).
- Heme O => Heme A. Heme O + H2O + 2 Acceptor <=> Heme A + 2 Reduced acceptor (R07412, EC 1.17.99.9). Catalysed by heme a synthase: ctaA (LA_0238).
- GTP => 7,8-Dihydroneopterin 3'-triphosphate. GTP + H2O <=> 7,8-Dihydroneopterin 3'-triphosphate + Formate (R00424, EC 3.5.4.16). Catalysed by GTP cyclohydrolase IA: folE (LA_4255).
- 7,8-Dihydroneopterin 3'-triphosphate => 6-Pyruvoyltetrahydropterin. 7,8-Dihydroneopterin 3'-triphosphate <=> 6-Pyruvoyltetrahydropterin + Triphosphate (R04286, EC 4.2.3.12). Catalysed by 6-pyruvoyltetrahydropterin/6-carboxytetrahydropterin synthase: LA_0332, LA_2749.
- 4-Methyl-5-(2-phosphooxyethyl)thiazole + 4-Amino-5-hydroxymethyl-2-methylpyrimidine diphosphate => Thiamin monophosphate. 4-Amino-5-hydroxymethyl-2-methylpyrimidine diphosphate + 4-Methyl-5-(2-phosphooxyethyl)thiazole <=> Diphosphate + Thiamin monophosphate (R03223, EC 2.5.1.3). Catalysed by thiamine-phosphate pyrophosphorylase: thiE.
- Tetrahydrofolate <=> THF-L-glutamate. ATP + Tetrahydrofolate + L-Glutamate <=> ADP + Orthophosphate + THF-L-glutamate (R00942, EC 6.3.2.17). Catalysed by dihydrofolate synthase / folylpolyglutamate synthase: folC.
- 4-Amino-5-hydroxymethyl-2-methylpyrimidine => 4-Amino-2-methyl-5-(phosphooxymethyl)pyrimidine. ATP + 4-Amino-5-hydroxymethyl-2-methylpyrimidine <=> ADP + 4-Amino-2-methyl-5-(phosphooxymethyl)pyrimidine (R03471, EC 2.7.1.49). Catalysed by hydroxymethylpyrimidine/phosphomethylpyrimidine kinase: thiD.
- 5-(2-Hydroxyethyl)-4-methylthiazole => 4-Methyl-5-(2-phosphooxyethyl)thiazole. ATP + 5-(2-Hydroxyethyl)-4-methylthiazole <=> ADP + 4-Methyl-5-(2-phosphooxyethyl)thiazole (R04448, EC 2.7.1.50). Catalysed by hydroxyethylthiazole kinase: thiM (LA_3365).
- Enzyme N6-(dihydrolipoyl)lysine <=> Enzyme N6-(lipoyl)lysine. Enzyme N6-(dihydrolipoyl)lysine + NAD+ <=> Enzyme N6-(lipoyl)lysine + NADH + H+ (R07618, EC 1.8.1.4). Catalysed by dihydrolipoyl dehydrogenase: lpd (LA_1223), lpd (LA_2886).
- L-Methionine => S-Adenosyl-L-methionine. Orthophosphate + Diphosphate + S-Adenosyl-L-methionine <=> ATP + L-Methionine + H2O (R00177, EC 2.5.1.6). Catalysed by S-adenosylmethionine synthetase: metK (LA_2633).
- Cob(I)alamin => Cobamide coenzyme. ATP + Cob(I)alamin <=> Triphosphate + Cobamide coenzyme (R01492, EC 2.5.1.17). Catalysed by cob(I)alamin adenosyltransferase: LA_2415; cob(I)alamin adenosyltransferase: btuR.
- L-Cysteine => [Enzyme]-S-sulfanylcysteine. [Enzyme]-cysteine + L-Cysteine <=> [Enzyme]-S-sulfanylcysteine + L-Alanine (R07460, EC 2.8.1.7). Catalysed by cysteine desulfurase: nifS (LA_2269).
- Octanoic acid => [Lipoyl-carrier protein E2]-N6-octanoyl-L-lysine. ATP + Octanoic acid + Lipoyl-carrier protein E2 <=> [Lipoyl-carrier protein E2]-N6-octanoyl-L-lysine + AMP + Diphosphate (R12429, EC 6.3.1.20). Catalysed by lipoate---protein ligase: lplA (LA_1410).
- THF-polyglutamate <=> THF-polyglutamate. ATP + THF-polyglutamate(n) + L-Glutamate <=> ADP + Orthophosphate + THF-polyglutamate(n+1) (R04241, EC 6.3.2.17). Catalysed by dihydrofolate synthase / folylpolyglutamate synthase: folC.

Other genes on the map
- folK (LA_3959): 2-amino-4-hydroxy-6-hydroxymethyldihydropteridine pyrophosphokinase [K00950; EC 2.7.6.3]

Modules complete in this genome
- Adenine ribonucleotide biosynthesis, IMP => ADP,ATP (M00049)
- Pyrimidine ribonucleotide biosynthesis, UMP => UDP/UTP,CDP/CTP (M00052)
- NAD biosynthesis, aspartate => quinolinate => NAD (M00115)
- Pantothenate biosynthesis, valine/L-aspartate => pantothenate (M00119)
- Coenzyme A biosynthesis, pantothenate => CoA (M00120)
- Cobalamin biosynthesis, cobyrinate a,c-diamide => cobalamin (M00122)
- Biotin biosynthesis, pimeloyl-ACP/CoA => biotin (M00123)
- Lipoic acid biosynthesis, plants and bacteria, octanoyl-ACP => dihydrolipoyl-E2/H (M00881)
